Cardiolipin Biosynthesis CL(16:1(9Z)/14:0/20:2(11Z,14Z)/14:0) (SMP0209436)

Organism: Homo sapiens
Category: Metabolic

Description
Cardiolipin (CL) is an important component of the inner mitochondrial membrane where it constitutes about 20% of the total lipid composition. It is essential for the optimal function of numerous enzymes that are involved in mitochondrial energy metabolism (Wikipedia). Cardiolipin biosynthesis occurs mainly in the mitochondria, but there also exists an alternative synthesis route for CDP-diacylglycerol that takes place in the endoplasmic reticulum. This second route may supplement this pathway. All membrane-localized enzymes are coloured dark green in the image. First, dihydroxyacetone phosphate (or glycerone phosphate) from glycolysis is used by the cytosolic enzyme glycerol-3-phosphate dehydrogenase [NAD(+)] to synthesize sn-glycerol 3-phosphate. Second, the mitochondrial outer membrane enzyme glycerol-3-phosphate acyltransferase esterifies an acyl-group to the sn-1 position of sn-glycerol 3-phosphate to form 1-acyl-sn-glycerol 3-phosphate (lysophosphatidic acid or LPA). Third, the enzyme 1-acyl-sn-glycerol-3-phosphate acyltransferase converts LPA into phosphatidic acid (PA or 1,2-diacyl-sn-glycerol 3-phosphate) by esterifying an acyl-group to the sn-2 position of the glycerol backbone. PA is then transferred to the inner mitochondrial membrane to continue cardiolipin synthesis. Fourth, magnesium-dependent phosphatidate cytidylyltransferase catalyzes the conversion of PA into CDP-diacylglycerol. Fifth, CDP-diacylglycerol--glycerol-3-phosphate 3-phosphatidyltransferase synthesizes phosphatidylglycerophosphate (PGP). Sixth, phosphatidylglycerophosphatase and protein-tyrosine phosphatase dephosphorylates PGP to form phosphatidylglycerol (PG). Last, cardiolipin synthase catalyzes the synthesis of cardiolipin by transferring a phosphatidyl group from a second CDP-diacylglycerol to PG. It requires a divalent metal cation cofactor.

Proteins
Glycerol-3-phosphate dehydrogenase [NAD(+)], cytoplasmic (GPD1, P21695); 1-Acyl-sn-glycerol-3-phosphate acyltransferase epsilon (AGPAT5, Q9NUQ2); Phosphatidate cytidylyltransferase 2 (CDS2, O95674); CDP-diacylglycerol--glycerol-3-phosphate 3-phosphatidyltransferase, mitochondrial (PGS1, Q32NB8); Phosphatidylglycerophosphatase and protein-tyrosine phosphatase 1 (PTPMT1, Q8WUK0); Cardiolipin synthase (CRLS1, Q9UJA2); Glycerol-3-phosphate acyltransferase

Genes in the diagram
GPAM

Metabolites
CDP-DG(16:1(9Z)/14:0); Coenzyme A; Cytidine monophosphate; Cytidine triphosphate; Dihydroxyacetone phosphate; Glycerol 3-phosphate; Hydrogen Ion; LysoPA(16:1(9Z)/0:0); NAD; NADH; PA(16:1(9Z)/14:0); PG(16:0/16:0); PGP(16:1(9Z)/14:0); Phosphate; Pyrophosphate; Tetradecanoyl-CoA ; Water

Reactions among these elements
1. Dihydroxyacetone phosphate + NADH => Glycerol 3-phosphate + NAD; catalysed by Glycerol-3-phosphate dehydrogenase [NAD(+)], cytoplasmic (GPD1)

References
PMID 16678169, PMID 21173190, PMID 22409430, PMID 18238778, PMID 16460752, PMID 24549054, PMID 7772607, PMID 14702039, PMID 17974005